One subsystem of AGORA2 Enterococcus faecium VRE 108, a genome-scale metabolic model of Enterococcus faecium VRE 108, version 2.01: 5 reactions and 5 genes.

1. glutamate racemase, EC 5.1.1.3
   D-Glutamate ⇌ L-glutamate  (cytosol)
   Genes: 1157472.3.1977.peg
   MetaNetX MNXR31606

2. L-Alanine Transaminase, EC 2.6.1.2
   2-Oxoglutarate + L-alanine ⇌ L-glutamate + Pyruvate  (cytosol)
   Genes: 1157472.3.2085.peg
   Rhea 19456; KEGG R00258; MetaNetX MNXR95698

3. Glutamine Synthetase, EC 6.3.1.2
   ATP + L-glutamate + Ammonium → ADP + L-glutamine + H+ + phosphate  (cytosol)
   Genes: 1157472.3.681_18.peg
   Rhea 16172; KEGG R00253; MetaNetX MNXR100024

4. glutaminase, EC 1.4.1.13, 1.4.7.1, 3.5.1.2, 3.5.1.38, 4.3.3.6, 6.3.4.2, 6.3.5.2, 6.3.5.4, 6.3.5.5
   L-glutamine + H2O → L-glutamate + Ammonium  (cytosol)
   Genes: 1157472.3.1802.peg
   Rhea 15892; KEGG R00256; MetaNetX MNXR100030

5. glutamate dehydrogenase (NADP), EC 1.4.1.4
   L-glutamate + H2O + NADP+ ⇌ 2-Oxoglutarate + H+ + NADPH + Ammonium  (cytosol)
   Genes: 1157472.3.1487_8.peg
   MetaNetX MNXR82980

Subsystem: Glutamate metabolism